Pathway: 2-Oxocarboxylic acid metabolism - Glutamicibacter nicotianae
KEGG pathway gnc01210
Organism: Glutamicibacter nicotianae (Prokaryotes > Bacteria > Actinomycetota > Glutamicibacter)
Derived from the reference map by orthology, which does not show that the pathway is active here.
Class: Pathway map

[Valine/isoleucine biosynthesis, pyruvate => valine / 2-oxobutanoate => isoleucine (module M00019, complete in this genome)]
Step 1: Pyruvate => (S)-2-Acetolactate. (S)-2-Acetolactate + CO2 <=> 2 Pyruvate (R00226, EC 2.2.1.6). Catalysed by acetolactate synthase I/II/III large subunit: QQS42_01150, QQS42_03160, QQS42_07095; acetolactate synthase I/III small subunit: ilvN (QQS42_07100).
Step 2: (S)-2-Acetolactate <=> 3-Hydroxy-3-methyl-2-oxobutanoic acid (R05071, EC 1.1.1.86). Catalysed by ketol-acid reductoisomerase: ilvC (QQS42_07105).
Step 3: 3-Hydroxy-3-methyl-2-oxobutanoic acid => (R)-2,3-Dihydroxy-3-methylbutanoate. (R)-2,3-Dihydroxy-3-methylbutanoate + NADP+ <=> 3-Hydroxy-3-methyl-2-oxobutanoic acid + NADPH + H+ (R04440, EC 1.1.1.86). Catalysed by ketol-acid reductoisomerase: ilvC.
- Alternative to steps 2-3: (S)-2-Acetolactate => (R)-2,3-Dihydroxy-3-methylbutanoate. (R)-2,3-Dihydroxy-3-methylbutanoate + NADP+ <=> (S)-2-Acetolactate + NADPH + H+ (R04439, EC 1.1.1.86). Catalysed by ketol-acid reductoisomerase: ilvC.
Step 4: (R)-2,3-Dihydroxy-3-methylbutanoate => 3-Methyl-2-oxobutanoic acid. (R)-2,3-Dihydroxy-3-methylbutanoate <=> 3-Methyl-2-oxobutanoic acid + H2O (R04441, EC 4.2.1.9). Catalysed by dihydroxy-acid dehydratase: ilvD (QQS42_06695).
Step 5: 3-Methyl-2-oxobutanoic acid <=> L-Valine. L-Valine + 2-Oxoglutarate <=> 3-Methyl-2-oxobutanoic acid + L-Glutamate (R01214, EC 2.6.1.42). Catalysed by branched-chain amino acid aminotransferase: QQS42_07255.
Step 6: New starting compound: 2-Oxobutanoate => (S)-2-Aceto-2-hydroxybutanoate. Pyruvate + 2-Oxobutanoate <=> (S)-2-Aceto-2-hydroxybutanoate + CO2 (R08648, EC 2.2.1.6). Catalysed by acetolactate synthase I/II/III large subunit: QQS42_01150, QQS42_03160, QQS42_07095; acetolactate synthase I/III small subunit: ilvN.
Step 7: (S)-2-Aceto-2-hydroxybutanoate <=> (R)-3-Hydroxy-3-methyl-2-oxopentanoate (R05069, EC 1.1.1.86). Catalysed by ketol-acid reductoisomerase: ilvC.
Step 8: (R)-3-Hydroxy-3-methyl-2-oxopentanoate => (R)-2,3-Dihydroxy-3-methylpentanoate. (R)-2,3-Dihydroxy-3-methylpentanoate + NADP+ <=> (R)-3-Hydroxy-3-methyl-2-oxopentanoate + NADPH + H+ (R05068, EC 1.1.1.86). Catalysed by ketol-acid reductoisomerase: ilvC.
Step 9: (R)-2,3-Dihydroxy-3-methylpentanoate => (S)-3-Methyl-2-oxopentanoic acid. (R)-2,3-Dihydroxy-3-methylpentanoate <=> (S)-3-Methyl-2-oxopentanoic acid + H2O (R05070, EC 4.2.1.9). Catalysed by dihydroxy-acid dehydratase: ilvD.
Step 10: (S)-3-Methyl-2-oxopentanoic acid <=> L-Isoleucine. L-Isoleucine + 2-Oxoglutarate <=> (S)-3-Methyl-2-oxopentanoic acid + L-Glutamate (R02199, EC 2.6.1.42). Catalysed by branched-chain amino acid aminotransferase: QQS42_07255.

[Citrate cycle, first carbon oxidation, oxaloacetate => 2-oxoglutarate (module M00010, complete in this genome)]
Step 1: Oxaloacetate + Acetyl-CoA => Citrate. Citrate + CoA <=> Acetyl-CoA + H2O + Oxaloacetate (R00351, EC 2.3.3.1). Catalysed by citrate synthase: QQS42_05840, QQS42_11180.
Step 2: Citrate => Isocitrate. Citrate <=> cis-Aconitate + H2O (R01325, EC 4.2.1.3). Catalysed by aconitate hydratase: acnA (QQS42_10390). Then: Isocitrate <=> cis-Aconitate + H2O (R01900, EC 4.2.1.3). Catalysed by aconitate hydratase: acnA. Alternatively: Citrate <=> Isocitrate (R01324, EC 4.2.1.3). Catalysed by aconitate hydratase: acnA.
Step 3: Isocitrate => 2-Oxoglutarate. Isocitrate + NADP+ <=> Oxalosuccinate + NADPH + H+ (R01899, EC 1.1.1.42). Catalysed by isocitrate dehydrogenase: QQS42_03485. Then: Oxalosuccinate <=> 2-Oxoglutarate + CO2 (R00268, EC 1.1.1.42). Catalysed by isocitrate dehydrogenase: QQS42_03485. Alternatively: Isocitrate + NADP+ <=> 2-Oxoglutarate + CO2 + NADPH + H+ (R00267, EC 1.1.1.42). Catalysed by isocitrate dehydrogenase: QQS42_03485.

[Ornithine biosynthesis, glutamate => ornithine (module M00028, complete in this genome)]
Step 1: L-Glutamate => N-Acetyl-L-glutamate. Acetyl-CoA + L-Glutamate <=> CoA + N-Acetyl-L-glutamate (R00259, EC 2.3.1.1). Catalysed by amino-acid N-acetyltransferase: QQS42_00510; glutamate N-acetyltransferase / amino-acid N-acetyltransferase: argJ (QQS42_05700).
Step 2: N-Acetyl-L-glutamate => N-Acetyl-L-glutamate 5-phosphate. ATP + N-Acetyl-L-glutamate <=> ADP + N-Acetyl-L-glutamate 5-phosphate (R02649, EC 2.7.2.8). Catalysed by acetylglutamate kinase: argB (QQS42_05705).
Step 3: N-Acetyl-L-glutamate 5-phosphate => N-Acetyl-L-glutamate 5-semialdehyde. N-Acetyl-L-glutamate 5-semialdehyde + Orthophosphate + NADP+ <=> N-Acetyl-L-glutamate 5-phosphate + NADPH + H+ (R03443, EC 1.2.1.38). Catalysed by N-acetyl-gamma-glutamyl-phosphate reductase: argC (QQS42_05695).
Step 4: N-Acetyl-L-glutamate 5-semialdehyde => N-Acetylornithine. N-Acetylornithine + 2-Oxoglutarate <=> N-Acetyl-L-glutamate 5-semialdehyde + L-Glutamate (R02283, EC 2.6.1.11). Catalysed by acetylornithine/N-succinyldiaminopimelate aminotransferase: QQS42_05710.
Step 5: N-Acetylornithine => L-Ornithine. N-Acetylornithine + H2O <=> Acetate + L-Ornithine (R00669, EC 3.5.1.16). Catalysed by acetylornithine deacetylase: argE (QQS42_07815), QQS42_16660. Alternatively: N-Acetylornithine + L-Glutamate <=> L-Ornithine + N-Acetyl-L-glutamate (R02282, EC 2.3.1.35). Catalysed by glutamate N-acetyltransferase / amino-acid N-acetyltransferase: argJ.

[Leucine biosynthesis, 2-oxoisovalerate => 2-oxoisocaproate (module M00432, complete in this genome)]
Step 1: 3-Methyl-2-oxobutanoic acid + Acetyl-CoA => alpha-Isopropylmalate. alpha-Isopropylmalate + CoA <=> Acetyl-CoA + 3-Methyl-2-oxobutanoic acid + H2O (R01213, EC 2.3.3.13). Catalysed by 2-isopropylmalate synthase: leuA (QQS42_08445).
Step 2: alpha-Isopropylmalate => (2R,3S)-3-Isopropylmalate. alpha-Isopropylmalate <=> 2-Isopropylmaleate + H2O (R03968, EC 4.2.1.33). Catalysed by 3-isopropylmalate/(R)-2-methylmalate dehydratase large subunit: leuC (QQS42_07310); 3-isopropylmalate/(R)-2-methylmalate dehydratase small subunit: leuD (QQS42_07315). Then: (2R,3S)-3-Isopropylmalate <=> 2-Isopropylmaleate + H2O (R04001, EC 4.2.1.33). Catalysed by 3-isopropylmalate/(R)-2-methylmalate dehydratase large subunit: leuC; 3-isopropylmalate/(R)-2-methylmalate dehydratase small subunit: leuD.
Step 3: (2R,3S)-3-Isopropylmalate => 4-Methyl-2-oxopentanoate. (2R,3S)-3-Isopropylmalate + NAD+ <=> (2S)-2-Isopropyl-3-oxosuccinate + NADH + H+ (R04426, EC 1.1.1.85). Catalysed by 3-isopropylmalate dehydrogenase: QQS42_07250. Then: 4-Methyl-2-oxopentanoate + CO2 <=> (2S)-2-Isopropyl-3-oxosuccinate (R01652). Non-enzymatic.

[Isoleucine biosynthesis, pyruvate => 2-oxobutanoate (module M00535, partly present)]
Step 1: Pyruvate => (R)-2-Methylmalate. Reaction R07399. No gene is listed for this step.
Step 2: (R)-2-Methylmalate => 2-Methylmaleate. (R)-2-Methylmalate <=> 2-Methylmaleate + H2O (R03896, EC 4.2.1.35). Catalysed by 3-isopropylmalate/(R)-2-methylmalate dehydratase large subunit: leuC; 3-isopropylmalate/(R)-2-methylmalate dehydratase small subunit: leuD.
Step 3: 2-Methylmaleate => D-erythro-3-Methylmalate. 2-Methylmaleate + H2O <=> D-erythro-3-Methylmalate (R03898, EC 4.2.1.35). Catalysed by 3-isopropylmalate/(R)-2-methylmalate dehydratase large subunit: leuC; 3-isopropylmalate/(R)-2-methylmalate dehydratase small subunit: leuD.
Step 4: D-erythro-3-Methylmalate => 2-Oxobutanoate. 2-Oxobutanoate + CO2 + NADH + H+ <=> D-erythro-3-Methylmalate + NAD+ (R00994, EC 1.1.1.85). Catalysed by 3-isopropylmalate dehydrogenase: QQS42_07250.

[Further reactions]
- L-Aspartate => 4-Phospho-L-aspartate. ATP + L-Aspartate <=> ADP + 4-Phospho-L-aspartate (R00480, EC 2.7.2.4). Catalysed by aspartate kinase: QQS42_01620.
- 4-Phospho-L-aspartate => L-Aspartate 4-semialdehyde. L-Aspartate 4-semialdehyde + Orthophosphate + NADP+ <=> 4-Phospho-L-aspartate + NADPH + H+ (R02291, EC 1.2.1.11). Catalysed by aspartate-semialdehyde dehydrogenase: asd (QQS42_12025).
- 2-Oxoglutarate <=> L-Glutamate. L-Alanine + 2-Oxoglutarate <=> Pyruvate + L-Glutamate (R00258, EC 2.6.1.2). Catalysed by alanine-synthesizing transaminase: QQS42_11470.
- Links 2-Oxoglutarate + L-Phenylalanine and L-Glutamate + Phenylpyruvate. L-Phenylalanine + 2-Oxoglutarate <=> Phenylpyruvate + L-Glutamate (R00694, EC 2.6.1.1). Catalysed by aspartate aminotransferase: QQS42_11935.
- Links 2-Oxoglutarate + L-Tyrosine and L-Glutamate + 3-(4-Hydroxyphenyl)pyruvate. L-Tyrosine + 2-Oxoglutarate <=> 3-(4-Hydroxyphenyl)pyruvate + L-Glutamate (R00734, EC 2.6.1.1). Catalysed by aspartate aminotransferase: QQS42_11935.
- 2-Oxoglutarate => Succinyl-CoA. 2-Oxoglutarate + CoA + NAD+ <=> Succinyl-CoA + CO2 + NADH + H+ (R08549, EC 1.2.1.105). Catalysed by dihydrolipoyl dehydrogenase: lpdA (QQS42_10530); multifunctional 2-oxoglutarate metabolism enzyme: QQS42_06150.
- 2-Oxoadipate => Glutaryl-CoA. 2-Oxoadipate + CoA + NAD+ <=> Glutaryl-CoA + CO2 + NADH + H+ (R01933, EC 1.2.1.-). Catalysed by dihydrolipoyl dehydrogenase: lpdA.
- 2-Oxoadipate <=> L-2-Aminoadipate. L-2-Aminoadipate + 2-Oxoglutarate <=> 2-Oxoadipate + L-Glutamate (R01939, EC 2.6.1.39). Catalysed by 2-aminoadipate transaminase: QQS42_14380, QQS42_16665.
- Pyruvate => Acetyl-CoA. Pyruvate + CoA + NAD+ <=> Acetyl-CoA + CO2 + NADH + H+ (R00209, EC 1.2.1.104). Catalysed by pyruvate dehydrogenase E1 component: aceE (QQS42_07770); dihydrolipoyl dehydrogenase: lpdA; pyruvate dehydrogenase E2 component (dihydrolipoyllysine-residue acetyltransferase): sucB (QQS42_10535).
- 3-Methyl-2-oxobutanoic acid => 2-Methylpropanoyl-CoA. 3-Methyl-2-oxobutanoic acid + CoA + NAD+ <=> 2-Methylpropanoyl-CoA + CO2 + NADH + H+ (R01210, EC 1.2.1.25). Catalysed by 2-oxoisovalerate dehydrogenase E1 component subunit alpha: pdhA (QQS42_05010), pdhA (QQS42_12320), pdhA (QQS42_14645); 2-oxoisovalerate dehydrogenase E1 component subunit beta: QQS42_05015, QQS42_12315, QQS42_14640; dihydrolipoyl dehydrogenase: lpdA; 2-oxoisovalerate dehydrogenase E2 component (dihydrolipoyl transacylase): QQS42_05020, QQS42_12310, QQS42_14635.
- 2-Oxobutanoate <=> (S)-2-Aminobutanoate. (S)-2-Aminobutanoate + 2-Oxoglutarate <=> 2-Oxobutanoate + L-Glutamate (R10991, EC 2.6.1.42). Catalysed by branched-chain amino acid aminotransferase: QQS42_07255.
- (S)-3-Methyl-2-oxopentanoic acid => (S)-2-Methylbutanoyl-CoA. (S)-3-Methyl-2-oxopentanoic acid + CoA + NAD+ <=> (S)-2-Methylbutanoyl-CoA + CO2 + NADH + H+ (R03171, EC 1.2.1.25). Catalysed by 2-oxoisovalerate dehydrogenase E1 component subunit alpha: pdhA; 2-oxoisovalerate dehydrogenase E1 component subunit beta: QQS42_05015, QQS42_12315, QQS42_14640; dihydrolipoyl dehydrogenase: lpdA; 2-oxoisovalerate dehydrogenase E2 component (dihydrolipoyl transacylase): QQS42_05020, QQS42_12310, QQS42_14635.
- Oxaloacetate <=> L-Aspartate. L-Aspartate + 2-Oxoglutarate <=> Oxaloacetate + L-Glutamate (R00355, EC 2.6.1.1). Catalysed by aspartate aminotransferase: QQS42_11935.
- alpha-Isopropylmalate => (2R,3S)-3-Isopropylmalate. (2R,3S)-3-Isopropylmalate <=> alpha-Isopropylmalate (R10170, EC 4.2.1.33). Catalysed by 3-isopropylmalate/(R)-2-methylmalate dehydratase large subunit: leuC; 3-isopropylmalate/(R)-2-methylmalate dehydratase small subunit: leuD.
- (2R,3S)-3-Isopropylmalate => 4-Methyl-2-oxopentanoate. (2R,3S)-3-Isopropylmalate + NAD+ <=> 4-Methyl-2-oxopentanoate + CO2 + NADH + H+ (R10052, EC 1.1.1.85). Catalysed by 3-isopropylmalate dehydrogenase: QQS42_07250.
- 4-Methyl-2-oxopentanoate <=> L-Leucine. L-Leucine + 2-Oxoglutarate <=> 4-Methyl-2-oxopentanoate + L-Glutamate (R01090, EC 2.6.1.42). Catalysed by branched-chain amino acid aminotransferase: QQS42_07255.
- 4-Methyl-2-oxopentanoate => 3-Methylbutanoyl-CoA. 4-Methyl-2-oxopentanoate + CoA + NAD+ <=> 3-Methylbutanoyl-CoA + CO2 + NADH + H+ (R01651, EC 1.2.1.25). Catalysed by 2-oxoisovalerate dehydrogenase E1 component subunit alpha: pdhA; 2-oxoisovalerate dehydrogenase E1 component subunit beta: QQS42_05015, QQS42_12315, QQS42_14640; dihydrolipoyl dehydrogenase: lpdA; 2-oxoisovalerate dehydrogenase E2 component (dihydrolipoyl transacylase): QQS42_05020, QQS42_12310, QQS42_14635.
- L-Alanine <=> Pyruvate. L-Alanine + Glyoxylate <=> Pyruvate + Glycine (R00369, EC 2.6.1.44, 2.6.1.-). Catalysed by alanine-glyoxylate transaminase / serine-glyoxylate transaminase / serine-pyruvate transaminase: QQS42_05245; 2-aminoadipate transaminase: QQS42_14380, QQS42_16665.
- 2-(2'-Methylthio)ethylmalic acid <=> 3-(2'-Methylthio)ethylmalic acid (R08620, EC 4.2.1.170). Catalysed by 3-isopropylmalate/(R)-2-methylmalate dehydratase large subunit: leuC.
- Links 2-Oxo-5-methylthiopentanoic acid and Homomethionine. 2-Oxo-5-methylthiopentanoic acid + L-Amino acid <=> Homomethionine + 2-Oxo acid (R08622, EC 2.6.1.-). Catalysed by branched-chain amino acid aminotransferase: QQS42_07255.
- 2-(3'-Methylthio)propylmalic acid <=> 3-(3'-Methylthio)propylmalic acid (R08624, EC 4.2.1.170). Catalysed by 3-isopropylmalate/(R)-2-methylmalate dehydratase large subunit: leuC.
- Links 2-Oxo-6-methylthiohexanoic acid and Dihomomethionine. 2-Oxo-6-methylthiohexanoic acid + L-Amino acid <=> Dihomomethionine + 2-Oxo acid (R08626, EC 2.6.1.-). Catalysed by branched-chain amino acid aminotransferase: QQS42_07255.
- 2-(4'-Methylthio)butylmalic acid <=> 3-(4'-Methylthio)butylmalic acid (R08628, EC 4.2.1.170). Catalysed by 3-isopropylmalate/(R)-2-methylmalate dehydratase large subunit: leuC.
- 2-(5'-Methylthio)pentylmalic acid <=> 3-(5'-Methylthio)pentylmalic acid (R08634, EC 4.2.1.170). Catalysed by 3-isopropylmalate/(R)-2-methylmalate dehydratase large subunit: leuC.
- 2-(6'-Methylthio)hexylmalic acid <=> 3-(6'-Methylthio)hexylmalic acid (R08641, EC 4.2.1.170). Catalysed by 3-isopropylmalate/(R)-2-methylmalate dehydratase large subunit: leuC.
- 2-(7'-Methylthio)heptylmalic acid <=> 3-(7'-Methylthio)heptylmalic acid (R08645, EC 4.2.1.170). Catalysed by 3-isopropylmalate/(R)-2-methylmalate dehydratase large subunit: leuC.

[Modules complete in this genome]
- Valine/isoleucine biosynthesis, pyruvate => valine / 2-oxobutanoate => isoleucine (M00019)
- Ornithine biosynthesis, glutamate => ornithine (M00028)
- Citrate cycle, first carbon oxidation, oxaloacetate => 2-oxoglutarate (M00010)
- Citrate cycle, second carbon oxidation, 2-oxoglutarate => oxaloacetate (M00011)
- Leucine biosynthesis, 2-oxoisovalerate => 2-oxoisocaproate (M00432)
- Pyruvate oxidation, pyruvate => acetyl-CoA (M00307)
